# De Novo Triacylglycerol Biosynthesis TG(20:2(11Z,14Z)/15:0/22:2(13Z,16Z)) (SMP0034539, PW035441)

Organism: Homo sapiens
Category: Metabolic

## Description
A triglyceride (TG, triacylglycerol, TAG, or triacylglyceride) is an ester derived from glycerol and three fatty acids. Triglycerides are the main constituents of body fat in humans and other animals, as well as vegetable fat. They are also present in the blood to enable the bidirectional transference of adipose fat and blood glucose from the liver, and are a major component of human skin oils. (Wikipedia) De novo biosynthesis of triglycerides is also known as the phosphatidic acid pathway, and it is mainly associated with the liver and adipose tissue. All membrane-localized enzymes are coloured dark green in the image. First, dihydroxyacetone phosphate (or glycerone phosphate) from glycolysis is used by the cytosolic enzyme glycerol-3-phosphate dehydrogenase [NAD(+)] to synthesize sn-glycerol 3-phosphate. Second, the mitochondrial outer membrane enzyme glycerol-3-phosphate acyltransferase esterifies an acyl-group to the sn-1 position of sn-glycerol 3-phosphate to form 1-acyl-sn-glycerol 3-phosphate (lysophosphatidic acid or LPA). The next three steps are localized to the endoplasmic reticulum membrane. The enzyme 1-acyl-sn-glycerol-3-phosphate acyltransferase converts LPA into phosphatidic acid (1,2-diacyl-sn-glycerol 3-phosphate) by esterifying an acyl-group to the sn-2 position of the glycerol backbone. Next, magnesium-dependent phosphatidate phosphatase catalyzes the conversion of phosphatidic acid into diacylglycerol. Last, the enzyme diacylglycerol O-acyltransferase synthesizes triacylglycerol from diacylglycerol and a fatty acyl-CoA.

## Reactions and transport
1. NADH + Dihydroxyacetone phosphate + Hydrogen Ion => NAD + Glycerol 3-phosphate; catalyst: Glycerol-3-phosphate dehydrogenase [NAD(+)], cytoplasmic (GPD1)
2. Eicosadienoyl-CoA + Glycerol 3-phosphate => Coenzyme A + LPA(20:2(11Z,14Z)/0:0); catalyst: Glycerol-3-phosphate acyltransferase 1, mitochondrial (GPAM)
3. Pentadecanoyl-CoA + LPA(20:2(11Z,14Z)/0:0) => Coenzyme A + PA(20:2(11Z,14Z)/15:0); catalyst: 1-acyl-sn-glycerol-3-phosphate acyltransferase alpha (AGPAT1)
4. PA(20:2(11Z,14Z)/15:0) + Water => DG(20:2(11Z,14Z)/15:0/0:0) + Phosphate; catalyst: Phosphatidate phosphatase LPIN1 (LPIN1)
5. DG(20:2(11Z,14Z)/15:0/0:0) + Docosadienoyl-CoA => Coenzyme A + TG(20:2(11Z,14Z)/15:0/22:2(13Z,16Z)); catalyst: Diacylglycerol O-acyltransferase 1 (DGAT1)

## Linked pathways
Glycolysis via Dihydroxyacetone phosphate

## Proteins
Glycerol-3-phosphate acyltransferase 1, mitochondrial (GPAM, Q9HCL2); Glycerol-3-phosphate dehydrogenase [NAD(+)], cytoplasmic (GPD1, P21695); 1-acyl-sn-glycerol-3-phosphate acyltransferase alpha (AGPAT1, Q99943); Diacylglycerol O-acyltransferase 1 (DGAT1, O75907); Phosphatidate phosphatase LPIN1 (LPIN1, Q14693)

## Metabolites
Coenzyme A; DG(20:2(11Z,14Z)/15:0/0:0); Dihydroxyacetone phosphate; Docosadienoyl-CoA; Eicosadienoyl-CoA; Glycerol 3-phosphate; Hydrogen Ion; LPA(20:2(11Z,14Z)/0:0); NAD; NADH; PA(20:2(11Z,14Z)/15:0); Pentadecanoyl-CoA; Phosphate; TG(20:2(11Z,14Z)/15:0/22:2(13Z,16Z)); Water

## References
PMID 18238778, PMID 21873652, PMID 16214399, PMID 8944226, PMID 24549054, PMID 7772607, PMID 14702039, PMID 17974005